filtered-Reactions.tbl (DriesClose/Validation-PaRMMoSaHN): seleno-amino acid detoxification and volatilization I
Organism: an organism or community that the file does not name
4 reactions and 2 genes.

1. L-methionine methanethiol-lyase (deaminating;2-oxobutanoate-forming) (rxn00456_c0), EC 4.4.1.11
   H2O + L-Methionine -> NH3 + MTTL + 2-Oxobutyrate  (cytosol)
   Genes: BPNJPA_09045 or BPNJPA_14750

2. Selenomethionine methanethiol-lyase (deaminating) (rxn03263_c0), EC 4.4.1.11
   H2O + Selenomethionine <-> NH3 + 2-Oxobutyrate + Methaneselenol  (cytosol)
   Genes: BPNJPA_09045 or BPNJPA_14750

3. L-methionine methanethiol-lyase (rxn14359_c0), EC 4.4.1.11
   L-Methionine <-> MTTL + 2-Aminobut-2-enoate  (cytosol)
   Genes: BPNJPA_09045 or BPNJPA_14750

4. 2-Aminobut-2-enoate aminohydrolase (spontaneous) (rxn14167_c0), EC 4.4.1.2
   H2O + 2-Aminobut-2-enoate -> NH3 + 2-Oxobutyrate  (cytosol)
   Genes: BPNJPA_09045 or BPNJPA_14750